Alternate Carbon, Levulinate Metabolism in an organism or community that the file does not name
Subsystem of iHQW-TK (6) (AlCenme1/SM-GSMM-H.walsbyi), a genome-scale metabolic model of an organism or community that the file does not name. It holds 7 reactions and 1 gene.
The model file names no subsystems; reactions are grouped by the subsystem or pathway that their identifiers have in BiGG, VMH, KEGG or MetaCyc, so a group may be only a fragment of its pathway.

1. 4 Hydroxypentanoate CoA ligase (4HPTNCOAL)
   4 Hydroxypentanoate + ATP + Coenzyme A -> 4 Hydroxypentanoyl CoA + AMP + Diphosphate  (cytosol)
   Genes: WP_011570977.1

2. 4 Hydroxypentanoyl CoA kinase (4HPTNCOAK)
   4 Hydroxypentanoyl CoA + ATP -> 4 Phosphooxypentanoyl CoA + ADP + H+  (cytosol)

3. 4 (Phosphooxy pentanoyl CoA mutase (4POPCOAM)
   4 Phosphooxypentanoyl CoA -> 3 Pentenoyl CoA + Phosphate  (cytosol)

4. 4 (Phosphooxy pentanoyl CoA mutase (4POPCOAM2)
   3 Pentenoyl CoA <-> 2 Pentenoyl CoA  (cytosol)

5. 4 (Phosphooxy pentanoyl CoA mutase (4POPCOAM3)
   2 Pentenoyl CoA + H2O -> 3-Hydroxypentoyl-CoA  (cytosol)

6. Levulinate CoA ligase (LEVUACOAL)
   4 Oxopentanoate + ATP + Coenzyme A -> 4 Oxopentanoyl CoA + AMP + Diphosphate  (cytosol)
   Genes: WP_011570977.1

7. 4 Oxopentanoyl CoA 4 dehydrogenase (NADP) (4OXPTCOADHy)
   4 Oxopentanoyl CoA + H+ + Nicotinamide adenine dinucleotide phosphate - reduced -> 4 Hydroxypentanoyl CoA + Nicotinamide adenine dinucleotide phosphate  (cytosol)